One subsystem of iCN718 strain model 470.3348, a genome-scale metabolic model of Acinetobacter baumannii strain 470.3348: 7 reactions and 9 genes.

- L-Alanine + ATP C10H12N5O13P3 + TRNA(Ala) <=> L-Alanyl-tRNA(Ala) + AMP C10H12N5O7P + Diphosphate in the cytosol. Alanyl-tRNA synthetase (EC 6.1.1.7), encoded by ABAYE2595.
- L-Aspartyl-tRNA(Asn) + ATP C10H12N5O13P3 + L-Glutamine + H2O <=> ADP C10H12N5O10P2 + L-Asparaginyl-tRNA(Asn) + L-Glutamate + H+ + Phosphate in the cytosol. Aspartyl-tRNA(Asn) amidotransferase (EC 6.3.5.6), encoded by gatB [ABAYE0697] and ABAYE0698 and ABAYE0699.
- 2-Oxoglutarate + L-Aspartate <=> L-Glutamate + Oxaloacetate in the cytosol. Aspartate transaminase (EC 2.6.1.1), encoded by ABAYE0951.
- L-Carnosine + H2O => Beta-Alanine + L-Histidine in the cytosol. Nalpha-(beta-alanyl)-L-histidine hydrolase IR, encoded by ABAYE1209.
- L-Aspartate + ATP C10H12N5O13P3 + TRNA(Asp) => AMP C10H12N5O7P + L-Aspartyl-tRNA(Asp) + Diphosphate in the cytosol. Aspartyl-tRNA synthetase (EC 6.1.1.12, 6.1.1.23), encoded by ABAYE0588.
- L-Aspartate + ATP C10H12N5O13P3 + L-Glutamine + H2O => AMP C10H12N5O7P + L-Asparagine + L-Glutamate + H+ + Diphosphate in the cytosol. Asparagine synthase (glutamine-hydrolysing) (EC 6.3.5.4), no gene assigned.
- L-Asparagine + H2O => L-Aspartate + Ammonium in the cytosol. L-asparaginase (EC 3.5.1.1, 3.5.1.38, 3.5.5.4), encoded by ABAYE3351 or ABAYE2188.

Genes: ABAYE0951, ABAYE0588, ABAYE2595, ABAYE3351, ABAYE2188, gatB, ABAYE0698, ABAYE0699, ABAYE1209

Subsystem: Alanine and aspartate metabolism